One subsystem of AGORA2 Cutibacterium acnes HL036PA2, a genome-scale metabolic model of Cutibacterium acnes HL036PA2, version 2.01: 6 reactions and 5 genes.

1. 2-Hydroxy-3-oxoadipate glyoxylate-lyase (carboxylating)
   2-Hydroxy-3-oxoadipate + CO2 <=> 2-Oxoglutarate + glyoxylate + H+  (cytosol)
   Genes: HMPREF9605_RS01980

2. Glyoxylate Oxidase
   glyoxylate + H2O + NAD+ => 2 H+ + NADH + oxalate(2-)  (cytosol)
   Genes: WP_002516030.1

3. Glycerate Kinase, EC 2.7.1.165, 2.7.1.31
   ATP + D-glycerate => D-Glycerate 2-phosphate + ADP + H+  (cytosol)
   Genes: WP_002524933.1 or HMPREF9605_RS03565

4. Ketohexokinase (D-Xylulose), EC 2.7.1.5
   ATP + D-xylulose => ADP + H+ + D-Xylulose 1-phosphate  (cytosol)

5. D-Fructose 1-Phosphate D-Glyceraldehyde-3-Phosphate-Lyase, EC 4.1.2.19
   D-Xylulose 1-phosphate <=> Dihydroxyacetone phosphate + glycolaldehyde  (cytosol)

6. Phosphoglycolate Phosphatase, EC 3.1.3.18
   2-phosphonatoglycolate(3-) + H2O => glycolate + phosphate  (cytosol)
   Genes: HMPREF9605_RS10840

Subsystem: Glyoxylate and dicarboxylate metabolism